Pathway: Degradation of aromatic compounds - Chlamydia pecorum E58
KEGG pathway cpm01220
Organism: Chlamydia pecorum E58 (Prokaryotes > Bacteria > Chlamydiota > Chlamydia)
Projected from a reference pathway through KEGG orthologs, so not all of it need apply to this organism.
Class: Pathway map

Reactions
Phenol => 4-Hydroxybenzoate. 4-Hydroxybenzoate <=> Phenol + CO2 (R01238, EC 4.1.1.61). Catalysed by flavin prenyltransferase: G5S_0876.
